Porphyrin metabolism - Dietzia sp. DQ12-45-1b
KEGG pathway did00860
Organism: Dietzia sp. DQ12-45-1b (Prokaryotes > Bacteria > Actinomycetota > Dietzia)
The steps and any description are KEGG's general ones. This genome's genes are matched to them by orthology.
Only part of this genome's gene assignments is listed here.
Class: Metabolism > Metabolism of cofactors and vitamins

Porphyrins are a group of chemical compounds with the backbone ring structure consisting of four linked pyrrole units. Metal complexes of porphyrins, as well as those of corrinoids with the one-carbon shorter ring structure, play important biological roles. They include iron-containing heme, magnesium-containing chlorophyll, nickel-containing coenzyme F430 and cobalt-containing cobamide (such as vitamin B12 coenzyme) as shown in this map.

Reactions
- 5-Aminolevulinate => Porphobilinogen. 2 5-Aminolevulinate <=> Porphobilinogen + 2 H2O (R00036, EC 4.2.1.24). Catalysed by porphobilinogen synthase: GJR88_04314.
- N1-(5-Phospho-alpha-D-ribosyl)-5,6-dimethylbenzimidazole => alpha-Ribazole. N1-(5-Phospho-alpha-D-ribosyl)-5,6-dimethylbenzimidazole + H2O <=> alpha-Ribazole + Orthophosphate (R04594, EC 3.1.3.73). Catalysed by ribonuclease H / adenosylcobalamin/alpha-ribazole phosphatase: GJR88_01944.
